One subsystem of Path2Models BMID000000142699, a genome-scale metabolic model of Helicobacter pylori Shi112: 1 reaction and 1 gene.
The model assigns no subsystems; reactions are grouped by the KEGG pathway of their KEGG reaction, so a group may be only a fragment of its pathway. Arrows are two-way because the pipeline did not curate directions.

1. Phosphatidylcholine 2-acylhydrolase, EC 3.1.1.4
   linoleate + 1-acylglycerophosphocholine <=> a 1,2-diacyl-sn-glycero-3-phosphocholine + H2O  (intracellular)
   Genes: HPSH112_04550
   KEGG R07064

Subsystem: Linoleic acid metabolism